De Novo Triacylglycerol Biosynthesis TG(14:0/14:0/18:2(9Z,12Z)) (SMP0072660, PW073676)

Organism: Bos taurus
Category: Metabolic

Summary:
A triglyceride (TG, triacylglycerol, TAG, or triacylglyceride) is an ester derived from glycerol and three fatty acids. Triglycerides are the main constituents of body fat in humans and other animals, as well as vegetable fat. They are also present in the blood to enable the bidirectional transference of adipose fat and blood glucose from the liver, and are a major component of human skin oils (Wikipedia). De novo biosynthesis of triglycerides is also known as the phosphatidic acid pathway, and it is mainly associated with the liver and adipose tissue. All membrane-localized enzymes are coloured dark green in the image. First, dihydroxyacetone phosphate (or glycerone phosphate) from glycolysis is used by the cytosolic enzyme glycerol-3-phosphate dehydrogenase [NAD(+)] to synthesize sn-glycerol 3-phosphate. Second, the mitochondrial outer membrane enzyme glycerol-3-phosphate acyltransferase esterifies an acyl-group to the sn-1 position of sn-glycerol 3-phosphate to form 1-acyl-sn-glycerol 3-phosphate (lysophosphatidic acid or LPA). The next three steps are localized to the endoplasmic reticulum membrane. The enzyme 1-acyl-sn-glycerol-3-phosphate acyltransferase converts LPA into phosphatidic acid (1,2-diacyl-sn-glycerol 3-phosphate) by esterifying an acyl-group to the sn-2 position of the glycerol backbone. Next, magnesium-dependent phosphatidate phosphatase catalyzes the conversion of phosphatidic acid into diacylglycerol. Last, the enzyme diacylglycerol O-acyltransferase synthesizes triacylglycerol from diacylglycerol and a fatty acyl-CoA.

Proteins:
Glycerol-3-phosphate dehydrogenase [NAD(+)], cytoplasmic (GPD1, Q5EA88); Dihydroxyacetone phosphate acyltransferase (GNPAT, A4IF87); Lipin 1 (LPIN1, E1BPE8); Diacylglycerol O-acyltransferase 1 (DGAT1, Q8MK44); 1-acyl-sn-glycerol-3-phosphate acyltransferase alpha (AGPAT1, Q95JH2)

Metabolites:
Coenzyme A; DG(14:0/14:0/0:0); Dihydroxyacetone phosphate; Glycerol 3-phosphate; Hydrogen Ion; LPA(14:0/0:0); Linoleoyl-CoA; NAD; NADH; PA(14:0/14:0); Phosphate; TG(14:0/14:0/18:2(9Z,12Z)); Tetradecanoyl-CoA; Water

Reactions:
1. NADH + Dihydroxyacetone phosphate + Hydrogen Ion => NAD + Glycerol 3-phosphate; catalyst: Glycerol-3-phosphate dehydrogenase [NAD(+)], cytoplasmic (GPD1)
2. Tetradecanoyl-CoA + Glycerol 3-phosphate => Coenzyme A + LPA(14:0/0:0); catalyst: Dihydroxyacetone phosphate acyltransferase (GNPAT)
3. Transport: LPA(14:0/0:0) [Mitochondrial Outer Membrane] => LPA(14:0/0:0) [Endoplasmic Reticulum Membrane]
4. LPA(14:0/0:0) + Tetradecanoyl-CoA => Coenzyme A + PA(14:0/14:0); catalyst: 1-acyl-sn-glycerol-3-phosphate acyltransferase alpha (AGPAT1)
5. PA(14:0/14:0) + Water => DG(14:0/14:0/0:0) + Phosphate; catalyst: Lipin 1 (LPIN1)
6. Linoleoyl-CoA + DG(14:0/14:0/0:0) => Coenzyme A + TG(14:0/14:0/18:2(9Z,12Z)); catalyst: Diacylglycerol O-acyltransferase 1 (DGAT1)

Linked pathways:
Glycolysis via Dihydroxyacetone phosphate